Arginine and proline metabolism in an organism or community that the file does not name
Subsystem of SRR9222477.asm1 (Gibbons-Lab/2021_microbiome_course_data), a genome-scale metabolic model of an organism or community that the file does not name. It holds 41 reactions and 27 genes.
The model file names no subsystems; reactions are grouped by the subsystem or pathway that their identifiers have in BiGG, VMH, KEGG or MetaCyc, so a group may be only a fragment of its pathway.

reaction | equation | compartment | EC | gene rule | PMID
Acetylglutamate kinase | N-Acetyl-L-glutamate + ATP -> N-Acetyl-L-glutamyl 5-phosphate + ADP | cytosol | 2.7.2.8 | k141_129_13 | -
N-acetyl-g-glutamyl-phosphate reductase | N-Acetyl-L-glutamate 5-semialdehyde + NADP+ + Phosphate <-> N-Acetyl-L-glutamyl 5-phosphate + H+ + NADPH | cytosol | 1.2.1.38 | k141_128_20 | -
Acetylornithine deacetylase | N2-Acetyl-L-ornithine + H2O -> Acetate + Ornithine | cytosol | 3.5.1.14, 3.5.1.16 | k141_53_309 | -
Ornithine carbamoyltransferase | Carbamoyl phosphate + Ornithine <-> L-Citrulline + H+ + Phosphate | cytosol | 2.1.3.3 | k141_117_34 | -
Argininosuccinate synthase | L-Aspartate + ATP + L-Citrulline -> AMP + N(omega)-(L-Arginino)succinate + H+ + Diphosphate | cytosol | 6.3.4.5 | k141_109_4 or k141_128_21 | -
Argininosuccinate lyase | N(omega)-(L-Arginino)succinate <-> L-Arginine + Fumarate | cytosol | 4.3.2.1 | k141_109_4 | -
Arginine decarboxylase | L-Arginine + H+ -> Agmatine + CO2 | cytosol | 4.1.1.19 | k141_146_35 or k141_61_61 | -
Agmatinase | Agmatine + H2O -> Putrescine + Urea | cytosol | 3.5.3.11 | k141_158_15 | -
Putrescine Transaminase | 2-Oxoglutarate + Putrescine -> 4-Aminobutanal + L-Glutamate | cytosol | 2.6.1.29, 2.6.1.82 | k141_61_172 | -
Aminobutyraldehyde dehydrogenase | 4-Aminobutanal + H2O + NAD+ -> 4-Aminobutanoate + 2 H+ + NADH | cytosol | 1.2.1.-, 1.2.1.19, 1.2.1.3 | k141_128_11 or k141_99_114 | -
4-aminobutyrate transaminase | 4-Aminobutanoate + 2-Oxoglutarate -> L-Glutamate + Succinic semialdehyde | cytosol | 2.6.1.19 | k141_158_14 or k141_61_172 | -
Acetylornithine transaminase | N2-Acetyl-L-ornithine + 2-Oxoglutarate <-> N-Acetyl-L-glutamate 5-semialdehyde + L-Glutamate | cytosol | 2.6.1.11 | k141_128_19 or k141_158_14 | -
N-acetylornithine deacetylase | N-Acetyl-L-glutamate 5-semialdehyde + H2O -> Acetate + L-Glutamate 5-semialdehyde | cytosol | - | k141_53_309 | -
L-glutamate 5-semialdehyde dehydratase (spontaneous) | L-Glutamate 5-semialdehyde -> 1-Pyrroline-5-carboxylate + H2O + H+ | cytosol | - | none (spontaneous) | -
1-pyrroline-5-carboxylate dehydrogenase | 1-Pyrroline-5-carboxylate + 2 H2O + NAD+ -> L-Glutamate + H+ + NADH | cytosol | 1.2.1.88, 1.5.1.12 | k141_128_11 | -
Glutamate 5-kinase | ATP + L-Glutamate -> ADP + L-Glutamate 5-phosphate | cytosol | 2.7.2.11 | k141_117_35 or k141_117_36 | -
Glutamate-5-semialdehyde dehydrogenase | L-Glutamate 5-phosphate + H+ + NADPH -> L-Glutamate 5-semialdehyde + NADP+ + Phosphate | cytosol | 1.2.1.41 | k141_117_35 | -
Ornithine transaminase | 2-Oxoglutarate + Ornithine <-> L-Glutamate 5-semialdehyde + L-Glutamate | cytosol | 2.6.1.13 | k141_128_19 or k141_158_14 | -
Glutamate 5 semialdehyde dehydrogenase | L-Glutamate 5-phosphate + H+ + NADH -> L-Glutamate 5-semialdehyde + NAD+ + Phosphate | cytosol | 1.2.1.41 | k141_117_35 | -
Pyrroline-5-carboxylate reductase | 1-Pyrroline-5-carboxylate + 2 H+ + NADPH -> NADP+ + L-Proline | cytosol | 1.5.1.2 | k141_128_14 | -
Proline oxidase  L proline  NAD | NAD+ + L-Proline -> 1-Pyrroline-5-carboxylate + 2 H+ + NADH | cytosol | 1.5.1.2, 1.5.99.8 | k141_128_12 | -
Pyrroline-5-carboxylate reductase(nadh) | 1-Pyrroline-5-carboxylate + 2 H+ + NADH -> NAD+ + L-Proline | cytosol | 1.5.1.2, 1.5.99.8 | k141_128_14 | -
Proline dehydrogenase | FAD + L-Proline -> 1-Pyrroline-5-carboxylate + FADH2 + H+ | cytosol | 1.5.-.-, 1.5.99.8 | k141_128_11 | -
Succinate-semialdehyde dehydrogenase (NAD) | H2O + NAD+ + Succinic semialdehyde -> 2 H+ + NADH + Succinate | cytosol | 1.2.1.16, 1.2.1.24 | k141_99_114 | -
Succinate-semialdehyde dehydrogenase (NADP) | H2O + NADP+ + Succinic semialdehyde -> 2 H+ + NADPH + Succinate | cytosol | 1.2.1.16, 1.2.1.79 | k141_128_11 or k141_99_114 | -
Spermidine synthase | S-Adenosylmethioninamine + Putrescine -> 5-Methylthioadenosine + H+ + Spermidine | cytosol | 2.5.1.16 | - | -
5  methylthioadenosine phosphorylase | 5-Methylthioadenosine + Phosphate -> 5-Methylthio-5-deoxy-D-ribose 1-phosphate + Adenine | cytosol | 2.4.2.28 | k141_99_121 | -
5-methylthioribose-1-phosphate isomerase | 5-Methylthio-5-deoxy-D-ribose 1-phosphate <-> 5-Methylthio-5-deoxy-D-ribulose 1-phosphate | cytosol | 5.3.1.23 | k141_93_58 | -
5-Methylthio-5-deoxy-D-ribulose 1-phosphate dehydratase | 5-Methylthio-5-deoxy-D-ribulose 1-phosphate -> 2,3-diketo-5-methylthio-1-phosphopentane + H2O | cytosol | 4.2.1.109 | - | -
2,3-diketo-5-methylthio-1-phosphopentane degradation reaction | 2,3-diketo-5-methylthio-1-phosphopentane + 3 H2O + 2 NAD+ -> 2-keto-4-methylthiobutyrate + Formate + 4 H+ + 2 NADH + Phosphate | cytosol | - | - | -
L Arginine pyruvate transaminase | L-Arginine + Pyruvate <-> 2-Oxoarginine + L-Alanine | cytosol | 2.6.1.84 | k141_57_36 | -
Ornithine Decarboxylase | H+ + Ornithine -> CO2 + Putrescine | cytosol | 4.1.1.17 | k141_61_61 | -
Adenosylmethionine decarboxylase | S-Adenosyl-L-methionine + H+ -> S-Adenosylmethioninamine + CO2 | cytosol | 4.1.1.50 | - | -
Aminopeptidase (pro-gly) | H2O + L-Prolinylglycine -> Glycine + L-Proline | cytosol | - | k141_53_144 | -
Carbamoyl-phosphate synthase (glutamine-hydrolysing) | 2 ATP + L-Glutamine + H2O + Bicarbonate -> 2 ADP + Carbamoyl phosphate + L-Glutamate + 2 H+ + Phosphate | cytosol | 6.3.5.5 | k141_187_10 or k141_187_9 or (k141_115_54 and k141_187_10) or (k141_158_40 and k141_187_9) or (k141_187_10 and k141_187_9) | -
L hydroxyproline reductase  NADP | L 1 Pyrroline 3 hydroxy 5 carboxylate + 2 H+ + NADPH <-> Trans 4 Hydroxy L proline + NADP+ | cytosol | 1.5.1.12, 1.5.1.2 | k141_128_14 | -
5-methylthioribose kinase | 5-Methylthio-D-ribose + ATP -> 5-Methylthio-5-deoxy-D-ribose 1-phosphate + ADP + H+ | cytosol | 2.7.1.100 | k141_93_58 | -
L-1-pyrroline-3-hydroxy-5-carboxylate dehydrogenase | L 1 Pyrroline 3 hydroxy 5 carboxylate + 2 H2O + NAD+ -> L erythro 4 Hydroxyglutamate + H+ + NADH | cytosol | 1.2.1.88, 1.5.1.12 | k141_128_11 | -
L erythro 4 Hydroxyglutamate2 oxoglutarate aminotransferase | 2-Oxoglutarate + L erythro 4 Hydroxyglutamate -> 4 Hydroxy 2 oxoglutarate + L-Glutamate | cytosol | 2.6.1.23 | k141_128_46 or k141_57_36 | -
PY5CCR | L 1 Pyrroline 3 hydroxy 5 carboxylate + NADH + 2 H+ -> Trans 4 Hydroxy L proline + NAD+ | cytosol | - | k141_128_14 | -
PY5CCR2 | L 1 Pyrroline 3 hydroxy 5 carboxylate + NADPH + 2 H+ -> Trans 4 Hydroxy L proline + NADP+ | cytosol | - | k141_128_14 | -